Pathway: Metabolic pathways - Bacillus thuringiensis serovar kurstaki YBT-1520 (part 2 of 6)
KEGG pathway bthr01100
Organism: Bacillus thuringiensis serovar kurstaki YBT-1520 (Prokaryotes > Bacteria > Bacilli > Bacillus)
The steps and any description are KEGG's general ones. This genome's genes are matched to them by orthology.
Only part of this genome's gene assignments is listed here.

[Histidine biosynthesis, PRPP => histidine (module M00026, complete in this genome)]
7. 3-(Imidazol-4-yl)-2-oxopropyl phosphate <=> L-Histidinol phosphate. Reaction R03243.
8. L-Histidinol phosphate <=> L-Histidinol. Reaction R03013.
9. L-Histidinol <=> L-Histidinal. L-Histidinol + NAD+ <=> L-Histidinal + NADH + H+ (R03012, EC 1.1.1.23). Catalysed by histidinol dehydrogenase: hisD (YBT1520_08125).
10. L-Histidinal <=> L-Histidine. L-Histidinal + H2O + NAD+ <=> L-Histidine + NADH + H+ (R01163, EC 1.1.1.23). Catalysed by histidinol dehydrogenase: hisD.

[Methylcitrate cycle (module M00982, complete in this genome)]
1. Oxaloacetate + Propanoyl-CoA <=> 2-Methylcitrate. 2-Methylcitrate + CoA <=> Propanoyl-CoA + Oxaloacetate + H2O (R00931, EC 2.3.3.5). Catalysed by 2-methylcitrate synthase: YBT1520_24270.
2. 2-Methylcitrate <=> 2-Methyl-trans-aconitate. Reaction R11263.
3. 2-Methyl-trans-aconitate <=> (Z)-But-2-ene-1,2,3-tricarboxylate. Reaction R11264.
  Alternative to steps 2-3: 2-Methylcitrate <=> (Z)-But-2-ene-1,2,3-tricarboxylate. 2-Methylcitrate <=> (Z)-But-2-ene-1,2,3-tricarboxylate + H2O (R04424, EC 4.2.1.79). Catalysed by 2-methylcitrate dehydratase: prpD (YBT1520_12605).
4. (Z)-But-2-ene-1,2,3-tricarboxylate <=> (2S,3R)-3-Hydroxybutane-1,2,3-tricarboxylate. (2S,3R)-3-Hydroxybutane-1,2,3-tricarboxylate <=> (Z)-But-2-ene-1,2,3-tricarboxylate + H2O (R04425, EC 4.2.1.99). Catalysed by aconitate hydratase A / 2-methylisocitrate dehydratase: YBT1520_19220.
5. (2S,3R)-3-Hydroxybutane-1,2,3-tricarboxylate <=> Succinate. Reaction R00409.
6. Succinate <=> Fumarate. Reaction R02164 (sdhA, sdhB, YBT1520_23865), as in step 8 of module M00009.
7. Fumarate <=> (S)-Malate. Reaction R01082 (YBT1520_02730, fumC), as in step 9 of module M00009.
8. (S)-Malate <=> Oxaloacetate. Reaction R00342 (YBT1520_24260), as in step 10 of module M00009. Alternatively: Reaction R00361 (YBT1520_14825), as in step 10 of module M00009.

[Tryptophan biosynthesis, chorismate => tryptophan (module M00023, complete in this genome)]
1. Chorismate <=> Anthranilate. Chorismate + Ammonia <=> Anthranilate + Pyruvate + H2O (R00985, EC 4.1.3.27). Catalysed by anthranilate synthase component II: YBT1520_07280. Alternatively: Chorismate + L-Glutamine <=> Anthranilate + Pyruvate + L-Glutamate (R00986, EC 4.1.3.27). Catalysed by anthranilate synthase component II: YBT1520_07280.
2. Anthranilate <=> N-(5-Phospho-D-ribosyl)anthranilate. N-(5-Phospho-D-ribosyl)anthranilate + Diphosphate <=> Anthranilate + 5-Phospho-alpha-D-ribose 1-diphosphate (R01073, EC 2.4.2.18). Catalysed by anthranilate phosphoribosyltransferase: trpD (YBT1520_07285).
3. N-(5-Phospho-D-ribosyl)anthranilate <=> 1-(2-Carboxyphenylamino)-1-deoxy-D-ribulose 5-phosphate (R03509, EC 5.3.1.24). Catalysed by phosphoribosylanthranilate isomerase: YBT1520_07295.
4. 1-(2-Carboxyphenylamino)-1-deoxy-D-ribulose 5-phosphate <=> Indoleglycerol phosphate. 1-(2-Carboxyphenylamino)-1-deoxy-D-ribulose 5-phosphate <=> Indoleglycerol phosphate + CO2 + H2O (R03508, EC 4.1.1.48). Catalysed by indole-3-glycerol phosphate synthase: trpC (YBT1520_07290).
5. Indoleglycerol phosphate <=> L-Tryptophan. L-Serine + Indoleglycerol phosphate <=> L-Tryptophan + D-Glyceraldehyde 3-phosphate + H2O (R02722, EC 4.2.1.20). Catalysed by tryptophan synthase alpha chain: trpA (YBT1520_07305).

[De novo purine biosynthesis, PRPP + glutamine => IMP (module M00048, complete in this genome)]
1. 5-Phospho-alpha-D-ribose 1-diphosphate + L-Glutamine <=> 5-Phosphoribosylamine. 5-Phosphoribosylamine + Diphosphate + L-Glutamate <=> L-Glutamine + 5-Phospho-alpha-D-ribose 1-diphosphate + H2O (R01072, EC 2.4.2.14). Catalysed by amidophosphoribosyltransferase: YBT1520_02015.
2. 5-Phosphoribosylamine <=> 5'-Phosphoribosylglycinamide. Reaction R04144.
3. 5'-Phosphoribosylglycinamide <=> 5'-Phosphoribosyl-N-formylglycinamide. 10-Formyltetrahydrofolate + 5'-Phosphoribosylglycinamide <=> Tetrahydrofolate + 5'-Phosphoribosyl-N-formylglycinamide (R04325, EC 2.1.2.2). Catalysed by phosphoribosylglycinamide formyltransferase 1: purN (YBT1520_02025).
4. 5'-Phosphoribosyl-N-formylglycinamide <=> 2-(Formamido)-N1-(5'-phosphoribosyl)acetamidine. ATP + 5'-Phosphoribosyl-N-formylglycinamide + L-Glutamine + H2O <=> ADP + Orthophosphate + 2-(Formamido)-N1-(5'-phosphoribosyl)acetamidine + L-Glutamate (R04463, EC 6.3.5.3). Catalysed by phosphoribosylformylglycinamidine synthase subunit PurQ / glutaminase: YBT1520_02005.
5. 2-(Formamido)-N1-(5'-phosphoribosyl)acetamidine <=> Aminoimidazole ribotide. Reaction R04208.
6. Aminoimidazole ribotide <=> 5-Carboxyamino-1-(5-phospho-D-ribosyl)imidazole. Reaction R07404.
7. 5-Carboxyamino-1-(5-phospho-D-ribosyl)imidazole <=> 1-(5-Phospho-D-ribosyl)-5-amino-4-imidazolecarboxylate. Reaction R07405.
8. 1-(5-Phospho-D-ribosyl)-5-amino-4-imidazolecarboxylate <=> 1-(5'-Phosphoribosyl)-5-amino-4-(N-succinocarboxamide)-imidazole. Reaction R04591.
9. 1-(5'-Phosphoribosyl)-5-amino-4-(N-succinocarboxamide)-imidazole <=> 1-(5'-Phosphoribosyl)-5-amino-4-imidazolecarboxamide. 1-(5'-Phosphoribosyl)-5-amino-4-(N-succinocarboxamide)-imidazole <=> Fumarate + 1-(5'-Phosphoribosyl)-5-amino-4-imidazolecarboxamide (R04559, EC 4.3.2.2). Catalysed by adenylosuccinate lyase: YBT1520_01990.
10. 1-(5'-Phosphoribosyl)-5-amino-4-imidazolecarboxamide <=> 1-(5'-Phosphoribosyl)-5-formamido-4-imidazolecarboxamide. 10-Formyltetrahydrofolate + 1-(5'-Phosphoribosyl)-5-amino-4-imidazolecarboxamide <=> Tetrahydrofolate + 1-(5'-Phosphoribosyl)-5-formamido-4-imidazolecarboxamide (R04560, EC 2.1.2.3). Catalysed by phosphoribosylaminoimidazolecarboxamide formyltransferase / IMP cyclohydrolase: purH (YBT1520_02030).
11. 1-(5'-Phosphoribosyl)-5-formamido-4-imidazolecarboxamide <=> IMP. IMP + H2O <=> 1-(5'-Phosphoribosyl)-5-formamido-4-imidazolecarboxamide (R01127, EC 3.5.4.10). Catalysed by phosphoribosylaminoimidazolecarboxamide formyltransferase / IMP cyclohydrolase: purH.

[Lysine biosynthesis, acetyl-DAP pathway, aspartate => lysine (module M00525, complete in this genome)]
1. L-Aspartate <=> 4-Phospho-L-aspartate. ATP + L-Aspartate <=> ADP + 4-Phospho-L-aspartate (R00480, EC 2.7.2.4). Catalysed by aspartate kinase: YBT1520_09940, YBT1520_20185.
2. 4-Phospho-L-aspartate <=> L-Aspartate 4-semialdehyde. L-Aspartate 4-semialdehyde + Orthophosphate + NADP+ <=> 4-Phospho-L-aspartate + NADPH + H+ (R02291, EC 1.2.1.11). Catalysed by aspartate-semialdehyde dehydrogenase: YBT1520_12965, YBT1520_20190.
3. L-Aspartate 4-semialdehyde <=> (2S,4S)-4-Hydroxy-2,3,4,5-tetrahydrodipicolinate. Reaction R10147.
4. (2S,4S)-4-Hydroxy-2,3,4,5-tetrahydrodipicolinate <=> 2,3,4,5-Tetrahydrodipicolinate. 2,3,4,5-Tetrahydrodipicolinate + NAD+ + H2O <=> (2S,4S)-4-Hydroxy-2,3,4,5-tetrahydrodipicolinate + NADH + H+ (R04198, EC 1.17.1.8). Catalysed by 4-hydroxy-tetrahydrodipicolinate reductase: YBT1520_08785. Alternatively: 2,3,4,5-Tetrahydrodipicolinate + NADP+ + H2O <=> (2S,4S)-4-Hydroxy-2,3,4,5-tetrahydrodipicolinate + NADPH + H+ (R04199, EC 1.17.1.8). Catalysed by 4-hydroxy-tetrahydrodipicolinate reductase: YBT1520_08785.
5. 2,3,4,5-Tetrahydrodipicolinate <=> N-Acetyl-L-2-amino-6-oxopimelate. Reaction R04364.
6. N-Acetyl-L-2-amino-6-oxopimelate <=> N6-Acetyl-LL-2,6-diaminoheptanedioate. Reaction R04467.
7. N6-Acetyl-LL-2,6-diaminoheptanedioate <=> LL-2,6-Diaminoheptanedioate. N6-Acetyl-LL-2,6-diaminoheptanedioate + H2O <=> Acetate + LL-2,6-Diaminoheptanedioate (R02733, EC 3.5.1.47). Catalysed by N-acetyldiaminopimelate deacetylase: YBT1520_21135.
8. LL-2,6-Diaminoheptanedioate <=> meso-2,6-Diaminoheptanedioate (R02735, EC 5.1.1.7). Catalysed by diaminopimelate epimerase: dapF (YBT1520_26265).
9. meso-2,6-Diaminoheptanedioate <=> L-Lysine. Reaction R00451.

[Threonine biosynthesis, aspartate => homoserine => threonine (module M00018, complete in this genome)]
1. L-Aspartate <=> 4-Phospho-L-aspartate. Reaction R00480 (YBT1520_09940, YBT1520_20185), as in step 1 of module M00525.
2. 4-Phospho-L-aspartate <=> L-Aspartate 4-semialdehyde. Reaction R02291 (YBT1520_12965, YBT1520_20190), as in step 2 of module M00525.
3. L-Aspartate 4-semialdehyde <=> L-Homoserine. L-Homoserine + NAD+ <=> L-Aspartate 4-semialdehyde + NADH + H+ (R01773, EC 1.1.1.3). Catalysed by homoserine dehydrogenase: YBT1520_10615, YBT1520_16750, YBT1520_28820. Alternatively: L-Homoserine + NADP+ <=> L-Aspartate 4-semialdehyde + NADPH + H+ (R01775, EC 1.1.1.3). Catalysed by homoserine dehydrogenase: YBT1520_10615, YBT1520_16750, YBT1520_28820.
4. L-Homoserine <=> O-Phospho-L-homoserine. ATP + L-Homoserine <=> ADP + O-Phospho-L-homoserine (R01771, EC 2.7.1.39). Catalysed by homoserine kinase: YBT1520_10625.
5. O-Phospho-L-homoserine <=> L-Threonine. O-Phospho-L-homoserine + H2O <=> L-Threonine + Orthophosphate (R01466, EC 4.2.3.1). Catalysed by threonine synthase: YBT1520_10620.

[Pimeloyl-ACP biosynthesis, BioC-BioH pathway, malonyl-ACP => pimeloyl-ACP (module M00572, complete in this genome)]
1. Malonyl-[acyl-carrier protein] <=> Malonyl-[acp] methyl ester. Reaction R09543.
2. Malonyl-[acp] methyl ester <=> 3-Ketoglutaryl-[acp] methyl ester. Malonyl-[acp] methyl ester + Malonyl-[acyl-carrier protein] <=> 3-Ketoglutaryl-[acp] methyl ester + CO2 + Acyl-carrier protein (R10115, EC 2.3.1.179). Catalysed by 3-oxoacyl-[acyl-carrier-protein] synthase II: YBT1520_05495.
3. 3-Ketoglutaryl-[acp] methyl ester <=> 3-Hydroxyglutaryl-[acp] methyl ester. 3-Ketoglutaryl-[acp] methyl ester + NADPH + H+ <=> 3-Hydroxyglutaryl-[acp] methyl ester + NADP+ (R10116, EC 1.1.1.100). Catalysed by 3-oxoacyl-[acyl-carrier protein] reductase: fabG.
4. 3-Hydroxyglutaryl-[acp] methyl ester <=> Enoylglutaryl-[acp] methyl ester. 3-Hydroxyglutaryl-[acp] methyl ester <=> Enoylglutaryl-[acp] methyl ester + H2O (R10117, EC 4.2.1.59). Catalysed by 3-hydroxyacyl-[acyl-carrier-protein] dehydratase: fabZ.
5. Enoylglutaryl-[acp] methyl ester <=> Glutaryl-[acp] methyl ester. Reaction R10118.
6. Glutaryl-[acp] methyl ester <=> 3-Ketopimeloyl-[acp] methyl ester. Glutaryl-[acp] methyl ester + Malonyl-[acyl-carrier protein] <=> 3-Ketopimeloyl-[acp] methyl ester + CO2 + Acyl-carrier protein (R10119, EC 2.3.1.179). Catalysed by 3-oxoacyl-[acyl-carrier-protein] synthase II: YBT1520_05495.
7. 3-Ketopimeloyl-[acp] methyl ester <=> 3-Hydroxypimeloyl-[acp] methyl ester. 3-Ketopimeloyl-[acp] methyl ester + NADPH + H+ <=> 3-Hydroxypimeloyl-[acp] methyl ester + NADP+ (R10120, EC 1.1.1.100). Catalysed by 3-oxoacyl-[acyl-carrier protein] reductase: fabG.
8. 3-Hydroxypimeloyl-[acp] methyl ester <=> Enoylpimeloyl-[acp] methyl ester. 3-Hydroxypimeloyl-[acp] methyl ester <=> Enoylpimeloyl-[acp] methyl ester + H2O (R10121, EC 4.2.1.59). Catalysed by 3-hydroxyacyl-[acyl-carrier-protein] dehydratase: fabZ.
9. Enoylpimeloyl-[acp] methyl ester <=> Pimeloyl-[acyl-carrier protein] methyl ester. Reaction R10122.
10. Pimeloyl-[acyl-carrier protein] methyl ester <=> Pimeloyl-[acyl-carrier protein]. Reaction R09725.

[Cysteine biosynthesis, methionine => cysteine (module M00609, complete in this genome)]
1. L-Methionine <=> S-Adenosyl-L-methionine. Orthophosphate + Diphosphate + S-Adenosyl-L-methionine <=> ATP + L-Methionine + H2O (R00177, EC 2.5.1.6). Catalysed by S-adenosylmethionine synthetase: YBT1520_25155.
2. S-Adenosyl-L-methionine <=> S-Adenosyl-L-homocysteine (R10404, EC 2.1.1.-). Catalysed by putative AdoMet-dependent methyltransferase: YBT1520_23225.
3. S-Adenosyl-L-homocysteine <=> S-Ribosyl-L-homocysteine. S-Adenosyl-L-homocysteine + H2O <=> S-Ribosyl-L-homocysteine + Adenine (R00194, EC 3.2.2.9). Catalysed by adenosylhomocysteine nucleosidase: YBT1520_15330, YBT1520_17030, YBT1520_23220.
4. S-Ribosyl-L-homocysteine <=> L-Homocysteine. S-Ribosyl-L-homocysteine <=> (S)-4,5-Dihydroxypentane-2,3-dione + L-Homocysteine (R01291, EC 4.4.1.21). Catalysed by S-ribosylhomocysteine lyase: YBT1520_25305.
5. L-Homocysteine <=> L-Cystathionine. O-Acetyl-L-serine + L-Homocysteine <=> L-Cystathionine + Acetate (R10305, EC 2.5.1.134). Catalysed by cystathionine beta-synthase (O-acetyl-L-serine): YBT1520_23215.
6. L-Cystathionine <=> L-Cysteine. L-Cystathionine + H2O <=> L-Cysteine + Ammonia + 2-Oxobutanoate (R01001, EC 4.4.1.1). Catalysed by cystathionine gamma-lyase / homocysteine desulfhydrase: YBT1520_23210.

[Riboflavin biosynthesis, plants and bacteria, GTP => riboflavin/FMN/FAD (module M00125, complete in this genome)]
1. GTP <=> 2,5-Diamino-6-(5-phospho-D-ribosylamino)pyrimidin-4(3H)-one. GTP + 4 H2O <=> Formate + 2,5-Diamino-6-(5-phospho-D-ribosylamino)pyrimidin-4(3H)-one + 2 Orthophosphate (R00425, EC 3.5.4.25). Catalysed by GTP cyclohydrolase II: YBT1520_17955; 3,4-dihydroxy 2-butanone 4-phosphate synthase / GTP cyclohydrolase II: YBT1520_21880.
2. 2,5-Diamino-6-(5-phospho-D-ribosylamino)pyrimidin-4(3H)-one <=> 5-Amino-6-(5'-phosphoribosylamino)uracil. Reaction R03459.
3. 5-Amino-6-(5'-phosphoribosylamino)uracil <=> 5-Amino-6-(5'-phospho-D-ribitylamino)uracil. Reaction R03458.
4. 5-Amino-6-(5'-phospho-D-ribitylamino)uracil <=> 5-Amino-6-(1-D-ribitylamino)uracil. Reaction R07280.
5. New starting compound: D-Ribulose 5-phosphate <=> L-3,4-Dihydroxybutan-2-one 4-phosphate. D-Ribulose 5-phosphate <=> L-3,4-Dihydroxybutan-2-one 4-phosphate + Formate (R07281, EC 4.1.99.12). Catalysed by 3,4-dihydroxy 2-butanone 4-phosphate synthase / GTP cyclohydrolase II: YBT1520_21880.
6. 5-Amino-6-(1-D-ribitylamino)uracil + L-3,4-Dihydroxybutan-2-one 4-phosphate <=> 6,7-Dimethyl-8-(D-ribityl)lumazine. 5-Amino-6-(1-D-ribitylamino)uracil + L-3,4-Dihydroxybutan-2-one 4-phosphate <=> 6,7-Dimethyl-8-(D-ribityl)lumazine + 2 H2O + Orthophosphate (R04457, EC 2.5.1.78). Catalysed by 6,7-dimethyl-8-ribityllumazine synthase: ribH (YBT1520_21885).
7. 6,7-Dimethyl-8-(D-ribityl)lumazine <=> Riboflavin. Reaction R00066.
8. Riboflavin <=> FMN. ATP + Riboflavin <=> ADP + FMN (R00549, EC 2.7.1.26). Catalysed by riboflavin kinase / FMN adenylyltransferase: YBT1520_20230.
9. FMN <=> FAD. ATP + FMN <=> Diphosphate + FAD (R00161, EC 2.7.7.2). Catalysed by riboflavin kinase / FMN adenylyltransferase: YBT1520_20230.

[Guanine ribonucleotide biosynthesis, IMP => GDP,GTP (module M00050, complete in this genome)]
1. IMP <=> Xanthosine 5'-phosphate. IMP + NAD+ + H2O <=> Xanthosine 5'-phosphate + NADH + H+ (R01130, EC 1.1.1.205). Catalysed by IMP dehydrogenase: YBT1520_00040.
2. Xanthosine 5'-phosphate <=> GMP. ATP + Xanthosine 5'-phosphate + Ammonia <=> AMP + Diphosphate + GMP (R01230, EC 6.3.5.2). Catalysed by GMP synthase (glutamine-hydrolysing): guaA (YBT1520_01340). Alternatively: ATP + Xanthosine 5'-phosphate + L-Glutamine + H2O <=> AMP + Diphosphate + GMP + L-Glutamate (R01231, EC 6.3.5.2). Catalysed by GMP synthase (glutamine-hydrolysing): guaA.
3. GMP <=> GDP. ATP + GMP <=> ADP + GDP (R00332, EC 2.7.4.8). Catalysed by guanylate kinase: gmk (YBT1520_20570).
4. GDP <=> GTP. ATP + GDP <=> ADP + GTP (R00330, EC 2.7.4.6). Catalysed by nucleoside-diphosphate kinase: ndk.

[Pyrimidine ribonucleotide biosynthesis, UMP => UDP/UTP,CDP/CTP (module M00052, complete in this genome)]
1. UMP <=> UDP. ATP + UMP <=> ADP + UDP (R00158, EC 2.7.4.22). Catalysed by uridylate kinase: pyrH (YBT1520_09860), pyrH (YBT1520_20310).
2. UDP <=> UTP. ATP + UDP <=> ADP + UTP (R00156, EC 2.7.4.6). Catalysed by nucleoside-diphosphate kinase: ndk.
3. UTP <=> CTP. ATP + UTP + Ammonia <=> ADP + Orthophosphate + CTP (R00571, EC 6.3.4.2). Catalysed by CTP synthase: pyrG (YBT1520_28460). Alternatively: ATP + UTP + L-Glutamine + H2O <=> ADP + Orthophosphate + CTP + L-Glutamate (R00573, EC 6.3.4.2). Catalysed by CTP synthase: pyrG.
4. CTP <=> CDP. ATP + CDP <=> ADP + CTP (R00570, EC 2.7.4.6). Catalysed by nucleoside-diphosphate kinase: ndk.

[Molybdenum cofactor biosynthesis, GTP => molybdenum cofactor (module M00880, complete in this genome)]
1. GTP <=> (8S)-3',8-Cyclo-7,8-dihydroguanosine 5'-triphosphate. GTP + S-Adenosyl-L-methionine + Reduced acceptor <=> (8S)-3',8-Cyclo-7,8-dihydroguanosine 5'-triphosphate + 5'-Deoxyadenosine + L-Methionine + Acceptor (R09394, EC 4.1.99.22). Catalysed by GTP 3',8-cyclase: YBT1520_11595, YBT1520_18960, YBT1520_24965.
2. (8S)-3',8-Cyclo-7,8-dihydroguanosine 5'-triphosphate <=> Precursor Z. (8S)-3',8-Cyclo-7,8-dihydroguanosine 5'-triphosphate + H2O <=> Precursor Z + Diphosphate (R11372, EC 4.6.1.17). Catalysed by cyclic pyranopterin monophosphate synthase: moaC (YBT1520_24955).
3. Precursor Z <=> Molybdopterin. Precursor Z + 2 Thiocarboxy-[sulfur-carrier protein] <=> Molybdopterin + 2 Sulfur-carrier protein (R09395, EC 2.8.1.12). Catalysed by molybdopterin synthase catalytic subunit: YBT1520_11610, YBT1520_18940, YBT1520_24940.
4. Molybdopterin <=> Adenylated molybdopterin. ATP + Molybdopterin <=> Diphosphate + Adenylated molybdopterin (R09726, EC 2.7.7.75). Catalysed by molybdopterin adenylyltransferase: YBT1520_25135.
5. Adenylated molybdopterin <=> Molybdoenzyme molybdenum cofactor. Adenylated molybdopterin + Molybdate <=> Molybdoenzyme molybdenum cofactor + AMP + H2O (R09735, EC 2.10.1.1). Catalysed by molybdopterin molybdotransferase: YBT1520_11605, YBT1520_18945, YBT1520_24950.

[Shikimate pathway, phosphoenolpyruvate + erythrose-4P => chorismate (module M00022, complete in this genome)]
1. Phosphoenolpyruvate + D-Erythrose 4-phosphate <=> 2-Dehydro-3-deoxy-D-arabino-heptonate 7-phosphate. Reaction R01826.
2. 2-Dehydro-3-deoxy-D-arabino-heptonate 7-phosphate <=> 3-Dehydroquinate. 2-Dehydro-3-deoxy-D-arabino-heptonate 7-phosphate <=> 3-Dehydroquinate + Orthophosphate (R03083, EC 4.2.3.4). Catalysed by 3-dehydroquinate synthase: aroB (YBT1520_08690).
3. 3-Dehydroquinate <=> 3-Dehydroshikimate. Reaction R03084.
4. 3-Dehydroshikimate <=> Shikimate. Shikimate + NADP+ <=> 3-Dehydroshikimate + NADPH + H+ (R02413, EC 1.1.1.25). Catalysed by shikimate dehydrogenase: aroE (YBT1520_23015).
5. Shikimate <=> Shikimate 3-phosphate. ATP + Shikimate <=> ADP + Shikimate 3-phosphate (R02412, EC 2.7.1.71). Catalysed by shikimate kinase: aroK (YBT1520_22510).
6. Shikimate 3-phosphate <=> 5-O-(1-Carboxyvinyl)-3-phosphoshikimate. Reaction R03460.
7. 5-O-(1-Carboxyvinyl)-3-phosphoshikimate <=> Chorismate. 5-O-(1-Carboxyvinyl)-3-phosphoshikimate <=> Chorismate + Orthophosphate (R01714, EC 4.2.3.5). Catalysed by chorismate synthase: YBT1520_08685, YBT1520_14895.

[GABA (gamma-Aminobutyrate) shunt (module M00027, complete in this genome)]
1. L-Glutamate <=> 4-Aminobutanoate. L-Glutamate <=> 4-Aminobutanoate + CO2 (R00261, EC 4.1.1.15). Catalysed by glutamate decarboxylase: YBT1520_17260.
2. 4-Aminobutanoate <=> Succinate semialdehyde. 4-Aminobutanoate + 2-Oxoglutarate <=> Succinate semialdehyde + L-Glutamate (R01648, EC 2.6.1.19). Catalysed by 4-aminobutyrate aminotransferase / (S)-3-amino-2-methylpropionate transaminase / 5-aminovalerate transaminase: YBT1520_02160.
3. Succinate semialdehyde <=> Succinate. Succinate semialdehyde + NAD+ + H2O <=> Succinate + NADH + H+ (R00713, EC 1.2.1.16). Catalysed by succinate-semialdehyde dehydrogenase / glutarate-semialdehyde dehydrogenase: YBT1520_02170. Alternatively: Succinate semialdehyde + NADP+ + H2O <=> Succinate + NADPH + H+ (R00714, EC 1.2.1.16, 1.2.1.79). Catalysed by succinate-semialdehyde dehydrogenase / glutarate-semialdehyde dehydrogenase: YBT1520_02170.

[Ornithine biosynthesis, glutamate => ornithine (module M00028, complete in this genome)]
1. L-Glutamate <=> N-Acetyl-L-glutamate. Acetyl-CoA + L-Glutamate <=> CoA + N-Acetyl-L-glutamate (R00259, EC 2.3.1.1). Catalysed by glutamate N-acetyltransferase / amino-acid N-acetyltransferase: argJ (YBT1520_21975).
2. N-Acetyl-L-glutamate <=> N-Acetyl-L-glutamate 5-phosphate. ATP + N-Acetyl-L-glutamate <=> ADP + N-Acetyl-L-glutamate 5-phosphate (R02649, EC 2.7.2.8). Catalysed by acetylglutamate kinase: YBT1520_21970.
3. N-Acetyl-L-glutamate 5-phosphate <=> N-Acetyl-L-glutamate 5-semialdehyde. N-Acetyl-L-glutamate 5-semialdehyde + Orthophosphate + NADP+ <=> N-Acetyl-L-glutamate 5-phosphate + NADPH + H+ (R03443, EC 1.2.1.38). Catalysed by N-acetyl-gamma-glutamyl-phosphate reductase: argC (YBT1520_21980).
4. N-Acetyl-L-glutamate 5-semialdehyde <=> N-Acetylornithine. Reaction R02283.
5. N-Acetylornithine <=> L-Ornithine. N-Acetylornithine + L-Glutamate <=> L-Ornithine + N-Acetyl-L-glutamate (R02282, EC 2.3.1.35). Catalysed by glutamate N-acetyltransferase / amino-acid N-acetyltransferase: argJ.

[Adenine ribonucleotide biosynthesis, IMP => ADP,ATP (module M00049, complete in this genome)]
1. IMP <=> N6-(1,2-Dicarboxyethyl)-AMP. GTP + IMP + L-Aspartate <=> GDP + Orthophosphate + N6-(1,2-Dicarboxyethyl)-AMP (R01135, EC 6.3.4.4). Catalysed by adenylosuccinate synthase: YBT1520_29160.
2. N6-(1,2-Dicarboxyethyl)-AMP <=> AMP. N6-(1,2-Dicarboxyethyl)-AMP <=> Fumarate + AMP (R01083, EC 4.3.2.2). Catalysed by adenylosuccinate lyase: YBT1520_01990.
3. AMP <=> ADP. ATP + AMP <=> 2 ADP (R00127, EC 2.7.4.3). Catalysed by adenylate kinase: adk (YBT1520_00640).
4. ADP <=> ATP. ATP + NDP <=> ADP + Nucleoside triphosphate (R00331, EC 2.7.4.6). Catalysed by nucleoside-diphosphate kinase: ndk.

[Pantothenate biosynthesis, valine/L-aspartate => pantothenate (module M00119, complete in this genome)]
1. L-Valine <=> 3-Methyl-2-oxobutanoic acid. L-Valine + 2-Oxoglutarate <=> 3-Methyl-2-oxobutanoic acid + L-Glutamate (R01214, EC 2.6.1.42). Catalysed by branched-chain amino acid aminotransferase: YBT1520_08075, YBT1520_10080.
2. 3-Methyl-2-oxobutanoic acid <=> 2-Dehydropantoate. 5,10-Methylenetetrahydrofolate + 3-Methyl-2-oxobutanoic acid + H2O <=> Tetrahydrofolate + 2-Dehydropantoate (R01226, EC 2.1.2.11). Catalysed by 3-methyl-2-oxobutanoate hydroxymethyltransferase: panB (YBT1520_08820).
3. 2-Dehydropantoate <=> (R)-Pantoate. Reaction R02472.
4. New starting compound: L-Aspartate <=> beta-Alanine. L-Aspartate <=> beta-Alanine + CO2 (R00489, EC 4.1.1.15). Catalysed by glutamate decarboxylase: YBT1520_17260.
5. (R)-Pantoate + beta-Alanine <=> Pantothenate. ATP + (R)-Pantoate + beta-Alanine <=> AMP + Diphosphate + Pantothenate (R02473, EC 6.3.2.1). Catalysed by pantoate--beta-alanine ligase: panC (YBT1520_08825).

[Coenzyme A biosynthesis, pantothenate => CoA (module M00120, complete in this genome)]
1. Pantothenate <=> D-4'-Phosphopantothenate. Reaction R03018.
2. D-4'-Phosphopantothenate <=> (R)-4'-Phosphopantothenoyl-L-cysteine. CTP + D-4'-Phosphopantothenate + L-Cysteine <=> CMP + Diphosphate + (R)-4'-Phosphopantothenoyl-L-cysteine (R04231, EC 6.3.2.5). Catalysed by phosphopantothenoylcysteine decarboxylase / phosphopantothenate---cysteine ligase: YBT1520_20560.
3. (R)-4'-Phosphopantothenoyl-L-cysteine <=> Pantetheine 4'-phosphate. (R)-4'-Phosphopantothenoyl-L-cysteine <=> Pantetheine 4'-phosphate + CO2 (R03269, EC 4.1.1.36). Catalysed by phosphopantothenoylcysteine decarboxylase / phosphopantothenate---cysteine ligase: YBT1520_20560.
4. Pantetheine 4'-phosphate <=> Dephospho-CoA. ATP + Pantetheine 4'-phosphate <=> Diphosphate + Dephospho-CoA (R03035, EC 2.7.7.3). Catalysed by pantetheine-phosphate adenylyltransferase: coaD (YBT1520_20875).
5. Dephospho-CoA <=> CoA. ATP + Dephospho-CoA <=> ADP + CoA (R00130, EC 2.7.1.24). Catalysed by dephospho-CoA kinase: coaE (YBT1520_24220).

[Leucine biosynthesis, 2-oxoisovalerate => 2-oxoisocaproate (module M00432, complete in this genome)]
1. 3-Methyl-2-oxobutanoic acid + Acetyl-CoA <=> alpha-Isopropylmalate. alpha-Isopropylmalate + CoA <=> Acetyl-CoA + 3-Methyl-2-oxobutanoic acid + H2O (R01213, EC 2.3.3.13). Catalysed by 2-isopropylmalate synthase: YBT1520_08095.
2. alpha-Isopropylmalate => (2R,3S)-3-Isopropylmalate. alpha-Isopropylmalate <=> 2-Isopropylmaleate + H2O (R03968, EC 4.2.1.33). Catalysed by 3-isopropylmalate/(R)-2-methylmalate dehydratase large subunit: YBT1520_08105; 3-isopropylmalate/(R)-2-methylmalate dehydratase small subunit: leuD (YBT1520_08110). Then: (2R,3S)-3-Isopropylmalate <=> 2-Isopropylmaleate + H2O (R04001, EC 4.2.1.33). Catalysed by 3-isopropylmalate/(R)-2-methylmalate dehydratase large subunit: YBT1520_08105; 3-isopropylmalate/(R)-2-methylmalate dehydratase small subunit: leuD.
3. (2R,3S)-3-Isopropylmalate <=> 4-Methyl-2-oxopentanoate. (2R,3S)-3-Isopropylmalate + NAD+ <=> (2S)-2-Isopropyl-3-oxosuccinate + NADH + H+ (R04426, EC 1.1.1.85). Catalysed by 3-isopropylmalate dehydrogenase: YBT1520_08100. Then: 4-Methyl-2-oxopentanoate + CO2 <=> (2S)-2-Isopropyl-3-oxosuccinate (R01652). Non-enzymatic.

[dTDP-L-Rha biosynthesis, Glc-1P => dTDP-L-Rha (module M00793, complete in this genome)]
1. D-Glucose 1-phosphate <=> dTDP-glucose. dTTP + D-Glucose 1-phosphate <=> Diphosphate + dTDP-glucose (R02328, EC 2.7.7.24). Catalysed by glucose-1-phosphate thymidylyltransferase: YBT1520_07165.
2. dTDP-glucose <=> dTDP-4-oxo-6-deoxy-D-glucose. dTDP-glucose <=> dTDP-4-oxo-6-deoxy-D-glucose + H2O (R06513, EC 4.2.1.46). Catalysed by dTDP-glucose 4,6-dehydratase: YBT1520_07175.
3. dTDP-4-oxo-6-deoxy-D-glucose <=> dTDP-4-dehydro-beta-L-rhamnose (R06514, EC 5.1.3.13). Catalysed by dTDP-4-dehydrorhamnose 3,5-epimerase: YBT1520_07170.
4. dTDP-4-dehydro-beta-L-rhamnose <=> dTDP-L-rhamnose. dTDP-L-rhamnose + NADP+ <=> dTDP-4-dehydro-beta-L-rhamnose + NADPH + H+ (R02777, EC 1.1.1.133). Catalysed by dTDP-4-dehydrorhamnose reductase: YBT1520_07180.

[Glycogen biosynthesis, glucose-1P => glycogen/starch (module M00854, complete in this genome)]
1. D-Glucose 1-phosphate <=> UDP-glucose. UTP + D-Glucose 1-phosphate <=> Diphosphate + UDP-glucose (R00289, EC 2.7.7.9). Catalysed by UTP--glucose-1-phosphate uridylyltransferase: YBT1520_25850, YBT1520_28100.
2. UDP-glucose <=> Amylose. Reaction R00292.
3. From the substrate of step 1: D-Glucose 1-phosphate <=> ADP-glucose. ATP + D-Glucose 1-phosphate <=> Diphosphate + ADP-glucose (R00948, EC 2.7.7.27). Catalysed by glucose-1-phosphate adenylyltransferase: YBT1520_25695, glgC (YBT1520_25700).
4. ADP-glucose <=> Amylose. ADP-glucose + Amylose <=> ADP + Amylose (R02421, EC 2.4.1.21). Catalysed by starch synthase: glgA (YBT1520_25690).
5. Amylose <=> Starch (R02110, EC 2.4.1.18). Catalysed by 1,4-alpha-glucan branching enzyme: YBT1520_25705.

[UDP-GlcNAc biosynthesis, prokaryotes, Fru-6P => UDP-GlcNAc (module M00909, complete in this genome)]
1. D-Fructose 6-phosphate <=> D-Glucosamine 6-phosphate. L-Glutamine + D-Fructose 6-phosphate <=> L-Glutamate + D-Glucosamine 6-phosphate (R00768, EC 2.6.1.16). Catalysed by glutamine---fructose-6-phosphate transaminase (isomerizing): YBT1520_00775.
2. D-Glucosamine 6-phosphate <=> alpha-D-Glucosamine 1-phosphate. alpha-D-Glucosamine 1-phosphate <=> D-Glucosamine 6-phosphate (R02060, EC 5.4.2.10). Catalysed by phosphoglucosamine mutase: glmM (YBT1520_00765).
3. alpha-D-Glucosamine 1-phosphate <=> N-Acetyl-alpha-D-glucosamine 1-phosphate. Acetyl-CoA + alpha-D-Glucosamine 1-phosphate <=> CoA + N-Acetyl-alpha-D-glucosamine 1-phosphate (R05332, EC 2.3.1.157). Catalysed by bifunctional UDP-N-acetylglucosamine pyrophosphorylase / glucosamine-1-phosphate N-acetyltransferase: glmU (YBT1520_00220).
4. N-Acetyl-alpha-D-glucosamine 1-phosphate <=> UDP-N-acetyl-alpha-D-glucosamine. UTP + N-Acetyl-alpha-D-glucosamine 1-phosphate <=> Diphosphate + UDP-N-acetyl-alpha-D-glucosamine (R00416, EC 2.7.7.23). Catalysed by bifunctional UDP-N-acetylglucosamine pyrophosphorylase / glucosamine-1-phosphate N-acetyltransferase: glmU.

[C10-C20 isoprenoid biosynthesis, bacteria (module M00364, complete in this genome)]
1. Dimethylallyl diphosphate + Isopentenyl diphosphate <=> Geranyl diphosphate. Dimethylallyl diphosphate + Isopentenyl diphosphate <=> Diphosphate + Geranyl diphosphate (R01658, EC 2.5.1.1). Catalysed by geranylgeranyl diphosphate synthase, type II: YBT1520_22220.
2. Geranyl diphosphate + Isopentenyl diphosphate <=> trans,trans-Farnesyl diphosphate. Geranyl diphosphate + Isopentenyl diphosphate <=> Diphosphate + trans,trans-Farnesyl diphosphate (R02003, EC 2.5.1.10). Catalysed by geranylgeranyl diphosphate synthase, type II: YBT1520_22220.
